GFM_MEintmetabat283_SEED_model (celawson87/reverseEcology): One carbon pool by folate
Organism: an organism or community that the file does not name
3 reactions and 3 genes.
The model file names no subsystems; reactions are grouped by the subsystem or pathway that their identifiers have in BiGG, VMH, KEGG or MetaCyc, so a group may be only a fragment of its pathway.

- NADP + 5-10-Methylenetetrahydrofolate <=> 5-10-Methenyltetrahydrofolate + NADPH in the cytosol_0. 5,10-methylenetetrahydrofolate:NADP+ oxidoreductase (EC 1.5.1.5), encoded by kb|g.236091.CDS.212 and kb|g.236091.CDS.212.
- H2O + 5-10-Methenyltetrahydrofolate <=> 10-Formyltetrahydrofolate + H+ in the cytosol_0. 5,10-Methenyltetrahydrofolate 5-hydrolase(decyclizing) (EC 3.5.4.9), encoded by kb|g.236091.CDS.212 and kb|g.236091.CDS.212.
- ATP + 5-Formyltetrahydrofolate => 5-10-Methenyltetrahydrofolate + Phosphate + ADP in the cytosol_0. 5-Formyltetrahydrofolate cyclo-ligase (ADP-forming) (EC 6.3.3.2), encoded by kb|g.236091.CDS.444 or kb|g.236091.CDS.299.

Genes: kb|g.236091.CDS.212, kb|g.236091.CDS.444, kb|g.236091.CDS.299